Exchange and demand reactions in Legionella pneumophila 2300/99 Alcoy
Subsystem of 423212.4 (emmamglass/PATHGENN), a genome-scale metabolic model of Legionella pneumophila 2300/99 Alcoy. It holds 45 reactions.

Boundary reactions, extracellular, both ways: L-Leucine; K+; L-Histidine; Mn2+; Mg; Citrulline; L-Phenylalanine; L-Methionine; Cl-; Riboflavin; Fe2+; L-Tyrosine; Thiamin; Malonate; Deoxycytidine; Folate; L-Valine; Phosphate; Oxaloacetate; Adenosine; BIOT; Pyridoxol; Citrate; Ca2+; Co2+; Na+; H2O; H+; D-fructose-6-phosphate; L-Alanine; L-Arginine; L-Asparagine; L-Aspartate; L-Cysteine; L-Glutamine; L-Glutamate; Glycine; L-Isoleucine; L-Lysine; L-Proline; L-Serine; L-Threonine; L-Tryptophan; D-Glucose.
Boundary reactions, cytosol, leaves the system: Biomass.